Tyrosine, Tryptophan, and Phenylalanine Metabolism in an organism or community that the file does not name
Subsystem of ST_CH8 (SizheQiu/MetaStLbCom), a genome-scale metabolic model of an organism or community that the file does not name. It holds 10 reactions and 13 genes.
The model file names no subsystems; reactions are grouped by the subsystem or pathway that their identifiers have in BiGG, VMH, KEGG or MetaCyc, so a group may be only a fragment of its pathway.

1. 3-dehydroquinate synthase, EC 4.2.3.4
   2 Dehydro 3 deoxy D arabino heptonate 7 phosphate -> 3 Dehydroquinate + Phosphate  (cytoplasm)
   Genes: CH8_0710

2. shikimate kinase, EC 2.7.1.71
   ATP + Shikimate -> ADP + H + Shikimate 5 phosphate  (cytoplasm)
   Genes: CH8_0716

3. 3-phosphoshikimate 1-carboxyvinyltransferase, EC 2.5.1.19
   Phosphoenolpyruvate + Shikimate 5 phosphate <-> 5 O 1 Carboxyvinyl 3 phosphoshikimate + Phosphate  (cytoplasm)
   Genes: CH8_0715

4. chorismate synthase, EC 4.2.3.5
   5 O 1 Carboxyvinyl 3 phosphoshikimate -> Chorismate + Phosphate  (cytoplasm)
   Genes: CH8_0711 or CH8_1825 or CH8_1826

5. chorismate mutase, EC 5.4.99.5
   Chorismate -> Prephenate  (cytoplasm)
   Genes: CH8_1237

6. prephenate dehydrogenase, EC 1.3.1.12
   Nicotinamide adenine dinucleotide + Prephenate -> 3 4 Hydroxyphenyl pyruvate + CO2 + Nicotinamide adenine dinucleotide reduced  (cytoplasm)
   Genes: CH8_0712

7. prephenate dehydratase, EC 4.2.1.51, 4.2.1.91
   H + Prephenate -> CO2 + H2O + Phenylpyruvate  (cytoplasm)
   Genes: CH8_0717

8. indole-3-glycerol-phosphate synthase, EC 4.1.1.48
   1 2 Carboxyphenylamino 1 deoxy D ribulose 5 phosphate + H -> C 3 Indolyl glycerol 3 phosphate + CO2 + H2O  (cytoplasm)
   Genes: CH8_1678

9. tryptophan synthase (indoleglycerol phosphate), EC 4.2.1.20
   C 3 Indolyl glycerol 3 phosphate + L Serine -> Glyceraldehyde 3 phosphate + H2O + L Tryptophan  (cytoplasm)
   Genes: CH8_1676 or CH8_1675

10. anthranilate phosphoribosyltransferase, EC 2.4.2.18
   Anthranilate + 5 Phospho alpha D ribose 1 diphosphate -> Diphosphate + N 5 Phospho D ribosyl anthranilate  (cytoplasm)
   Genes: CH8_1679

Genes: CH8_0711, CH8_1825, CH8_1826, CH8_1676, CH8_1675, CH8_0710, CH8_0712, CH8_0715, CH8_0716, CH8_0717, CH8_1237, CH8_1678, CH8_1679